The Consensus Genome-Scale Metabolic Model of Yeast (hongzhonglu/digital_cell_course): Complex alcohol metabolism
Organism: Saccharomyces cerevisiae S288C
11 reactions and 12 genes.

1. 3-methyl-2-oxobutanoate decarboxylase (r_0062), EC 4.1.1.-, 4.1.1.1, 4.1.1.43, 4.1.1.74
   3-methyl-2-oxobutanoate + H+ → CO2 + isobutyraldehyde  (cytoplasm)
   Genes: PDC6 [YGR087C] or PDC1 [YLR044C] or PDC5 [YLR134W]
   Evidence: PMID 12902239

2. aldehyde dehydrogenase (isobutyl alcohol, NAD) (r_0182), EC 1.1.1.-, 1.1.1.1, 1.1.1.284
   H+ + isobutyraldehyde + NADH → isobutanol + NAD  (cytoplasm)
   Genes: ADH5 [YBR145W] or SFA1 [YDL168W] or ADH1 [YOL086C]
   Evidence: PMID 12702265

3. aldehyde dehydrogenase (isobutyl alcohol, NADP) (r_0184), EC 1.1.1.2
   H+ + isobutyraldehyde + NADPH → isobutanol + NADP(+)  (cytoplasm)
   Genes: ADH7 [YCR105W] or ADH6 [YMR318C]
   Evidence: PMID 11742541, 12423374

4. 3-methyl-2-oxopentanoate decarboxylase (r_0064), EC 4.1.1.-, 4.1.1.1, 4.1.1.43, 4.1.1.74
   (S)-3-methyl-2-oxopentanoate + H+ → 2-methylbutanal + CO2  (cytoplasm)
   Genes: THI3 [YDL080C] or PDC6 [YGR087C] or PDC1 [YLR044C] or PDC5 [YLR134W]
   Evidence: PMID 12902239

5. aldehyde dehydrogenase (2-methylbutanol, NAD) (r_0166), EC 1.1.1.-, 1.1.1.1, 1.1.1.284
   2-methylbutanal + H+ + NADH → 2-methylbutanol + NAD  (cytoplasm)
   Genes: ADH5 [YBR145W] or SFA1 [YDL168W] or ADH1 [YOL086C]
   Evidence: PMID 12702265

6. aldehyde dehydrogenase (2-methylbutanol, NADP) (r_0168), EC 1.1.1.-, 1.1.1.2
   2-methylbutanal + H+ + NADPH → 2-methylbutanol + NADP(+)  (cytoplasm)
   Genes: ADH7 [YCR105W] or YPR1 [YDR368W] or ADH6 [YMR318C]
   Evidence: PMID 12210903, 12423374

7. aldehyde dehydrogenase (2-methylbutanol, NAD) (r_0167), EC 1.1.1.1
   2-methylbutanal + H+ + NADH → 2-methylbutanol + NAD  (mitochondrion)
   Genes: ADH4 [YGL256W] or ADH3 [YMR083W]
   Evidence: PMID 12499363

8. aldehyde dehydrogenase (isoamyl alcohol, NAD) (r_0179), EC 1.1.1.-, 1.1.1.1, 1.1.1.284
   3-methylbutanal + H+ + NADH → isoamylol + NAD  (cytoplasm)
   Genes: ADH5 [YBR145W] or SFA1 [YDL168W] or ADH1 [YOL086C]
   Evidence: PMID 12702265
   Note: MetaNetX ID curated (PR #220)

9. aldehyde dehydrogenase (isoamyl alcohol, NAD) (r_0180), EC 1.1.1.1
   3-methylbutanal + H+ + NADH → isoamylol + NAD  (mitochondrion)
   Genes: ADH4 [YGL256W] or ADH3 [YMR083W]
   Evidence: PMID 12499363
   Note: MetaNetX ID curated (PR #220)

10. aldehyde dehydrogenase (isoamyl alcohol, NADP) (r_0181), EC 1.1.1.2
   3-methylbutanal + H+ + NADPH → isoamylol + NADP(+)  (cytoplasm)
   Genes: ADH7 [YCR105W] or ADH6 [YMR318C]
   Evidence: PMID 11742541, 12423374
   Note: MetaNetX ID curated (PR #220)

11. aldehyde dehydrogenase (isobutyl alcohol, NAD) (r_0183), EC 1.1.1.1
   H+ + isobutyraldehyde + NADH → isobutanol + NAD  (mitochondrion)
   Genes: ADH4 [YGL256W] or ADH3 [YMR083W]
   Evidence: PMID 12499363